679190.3 (emmamglass/bacterialvaginosis_interactions): Histidine metabolism
Organism: Hoylesella buccalis ATCC 35310
5 reactions and 5 genes.
The model file names no subsystems; reactions are grouped by the subsystem or pathway that their identifiers have in BiGG, VMH, KEGG or MetaCyc, so a group may be only a fragment of its pathway.
Gene identifiers with a prefix, such as pit:PIN17_A1822, appear to be sequence matches in KEGG and can belong to other species.

1. 5-Formiminotetrahydrofolate:L-glutamate N-formiminotransferase, EC 2.1.2.5
   5-Formiminotetrahydrofolate + L-Glutamate <=> N-Formimino-L-glutamate + Tetrahydrofolate  (cytosol)
   Genes: pit:PIN17_A1822

2. 4-imidazolone-5-propanoate amidohydrolase, EC 3.5.2.7
   4-Imidazolone-5-propanoate + H2O => N-Formimino-L-glutamate  (cytosol)
   Genes: pje:CRM71_10920

3. 5-Amino-2-oxopentanoate:2-oxoglutarate aminotransferase, EC 2.6.1.9
   imidazole acetol-phosphate + L-Glutamate <=> L-histidinol-phosphate + 2-Oxoglutarate  (cytosol)
   Genes: pdt:Prede_0674

4. L-Histidine Ammonia-Lyase (Urocanate-Forming), EC 4.3.1.3
   L-Histidine => Urocanate + NH3  (cytosol)
   Genes: pit:PIN17_A1824

5. 4,5-Dihydro-4-oxo-5-imidazolepropanoate hydro-lyase, EC 4.2.1.49
   4-Imidazolone-5-propanoate <=> H2O + Urocanate  (cytosol)
   Genes: pit:PIN17_A1823